Exchange and demand reactions in Prevotella baroniae DSM 16972 JCM 13447
Subsystem of EMBL GEMs Prevotella baroniae DSM 16972 JCM 13447, a genome-scale metabolic model of Prevotella baroniae DSM 16972 JCM 13447. It holds 137 reactions.

Boundary reactions, extracellular space, both ways: D-Glucose; H2O; 2',3'-Cyclic AMP; 2',3'-Cyclic CMP; 2',3'-Cyclic GMP; Meso-2,6-Diaminoheptanedioate; H+; L-Leucine; 3-Methylbutanoic acid; L-alanine-D-glutamate-meso-2,6-diaminoheptanedioate; Chloride; L-alanine-D-glutamate-meso-2,6-diaminoheptanedioate-D-alanine; 6-Phospho-D-gluconate; L-Arabinose; L Arabinitol; Acetaldehyde; N-Acetyl-D-glucosamine; Acetate; Choline; Phosphate; Adenosine; Inosine; Ammonium; Adenine; 2-Oxoglutarate; L-Malate; L-Asparagine; L-Cysteine; D-Alanine; L-Glutamine; Allantoin; Cys-Gly; Maltose; Maltotriose; Starch n=1200 repeat units (300 repeat units amylose, 900 repeat units amylopectin, corresponds to potatoe starch); Amylose (n=300 repeat units, alpha-1,4-glc); D Arabinose; Fe3+; L-Aspartate; Potassium; L-Proline; Methanol; Butyrate (n-C4:0); Calcium; Choline sulfate; Citrate; Magnesium; Mn2+; Co2+; Zinc; Succinate; Formate; CO2; Cu2+; O2; L-Glutamate; Cytidine; Deoxyadenosine; Deoxyinosine; DAMP; Decanoate (n-C10:0); DCMP; Deoxycytidine; DGMP; Deoxyguanosine; DIMP; DUMP; Deoxyuridine; Ethanol; H2; Fe2+; Enterochelin; Fe-enterobactin; L-Fucose; Fumarate; Sn-Glycero-3-phosphoethanolamine; D-Galactose; D-Galactonate; Galactomannan(n=4 repeat units mannose, alpha-1,4 man); Galactomannan (n=600 repeat units mannose, alpha-1,4 man); Galactomannan(n=6 repeat units mannose, alpha-1,4 man); Galactitol; D-Glucosamine 6-phosphate; D-Glucuronate; Beta-1,3/1,4-glucan (Barley, n=6, Glc beta1->3,4 Glc); Beta-1,3/1,4-glucan (Barley, n=4, Glc beta1->3,4 Glc); Glycerol 3-phosphate; Glycolate; Glycogen (n=1500 repeat units) (glc alpha 1,4/6 glc); Glycerol; Guanosine; Guanine; Hydrogen sulfide; 4-Hydroxyphenylacetate; Hypoxanthine; Myo-Inositol; KDO(2)-lipid IV(A); Lactose; L-alanine-D-glutamate; Laminaribiose; Laminarin (n=30 repeat units, beta -1,3 glc); Maltoheptaose; Melibiose; Undecaprenyl diphosphate; Nitrite; UMP; Nitrate; Uridine; Undecaprenyl diphosphate galactose-rhamnose-mannose-abequose-acetyl; Octanoate (n-C8:0); Propionate (n-C3:0); L-Prolinylglycine; Pullulan (n=1200 repeat units, alpha-1,4 and alph-1,6 bounds); Pyruvate; Sulfate; L-Valine; Raffinose; Spermidine; D-Ribose; Salmochelin-S4-Fe-III; Salmochelin-S4; D-Sorbitol; D-tartrate; Thiamin; Thymidine; Toluene; Undecaprenyl phosphate; Uracil; Xanthosine; Xylan (12 backbone units, 3 glcur side chain); Xylan (4 backbone units, 1 glcur side chain); Xylan (8 backbone units, 2 glcur side chain); Xylotriose; D-Xylose; Xylobiose.

Boundary reactions, cytosol, leaves the system: 4-hydroxy-5-methyl-3(2H)-furanone; (2R,4S)-2-methyl-2,3,3,4-tetrahydroxytetrahydrofuran.